Lipopolysaccharide biosynthesis in Paracoccus yeei ATCC BAA-599
Subsystem of AGORA 1.03 Paracoccus yeei ATCC BAA-599, a genome-scale metabolic model of Paracoccus yeei ATCC BAA-599. It holds 30 reactions and 10 genes.

1. 3-deoxy-D-manno-octulosonic-acid 8-phosphate synthease, reversible
   D-Arabinose 5-phosphate + H2O + Phosphoenolpyruvate ⇌ 3-Deoxy-D-manno-octulosonate 8-phosphate + phosphate  (cytosol)
   Genes: g.242186.CDS.2191

2. 3-deoxy-manno-octulosonate-8-phosphatase, EC 3.1.3.45
   H2O + 3-Deoxy-D-manno-octulosonate 8-phosphate → 3-Deoxy-D-manno-2-octulosonate + phosphate  (cytosol)
   Genes: unknown gene

3. 3-deoxy-manno-octulosonate cytidylyltransferase, EC 2.7.7.38
   CTP + 3-Deoxy-D-manno-2-octulosonate → CMP-3-deoxy-D-manno-octulosonate + Diphosphate  (cytosol)
   Genes: g.242186.CDS.2312 or g.242186.CDS.2885

4. 3-deoxy-D-manno-octulosonic acid transferase
   CMP-3-deoxy-D-manno-octulosonate + KDO-lipid IV(A) ⇌ CMP + H+ + KDO(2)-lipid IV(A)  (cytosol)
   Genes: g.242186.CDS.2914

5. Endotoxin Synthesis (lauroyl transferase), EC 2.3.1.241
   Dodecanoyl-ACP (n-C12:0ACP) + KDO(2)-lipid IV(A) → acyl carrier protein + KDO(2)-lipid IV(A) with laurate  (cytosol)
   Genes: g.242186.CDS.2607

6. Endotoxin Synthesis (myristoyl transferase), EC 2.3.1.243
   KDO(2)-lipid IV(A) with laurate + Myristoyl-ACP (n-C14:0ACP) → acyl carrier protein + KDO(2)-lipid (A)  (cytosol)
   Genes: unknown gene

7. heptosyltransferase I (LPS core synthesis), EC 2.4
   ADP-L-glycero-D-manno-heptose + KDO(2)-lipid (A) → ADP + H+ + heptosyl-kdo2-lipidA  (cytosol)
   Genes: unknown gene

8. heptosyltransferase II (LPS core synthesis), EC 2
   ADP-L-glycero-D-manno-heptose + heptosyl-kdo2-lipidA → ADP + H+ + heptosyl-heptosyl-kdo2-lipidA  (cytosol)
   Genes: unknown gene

9. LPS heptose kinase I (LPS core synthesis)
   ATP + heptosyl-heptosyl-kdo2-lipidA → ADP + H+ + phospho-heptosyl-heptosyl-kdo2-lipidA  (cytosol)
   Genes: unknown gene

10. heptosyltransferase III (LPS core synthesis)
   ADP-L-glycero-D-manno-heptose + phospho-heptosyl-heptosyl-kdo2-lipidA → ADP + H+ + heptosyl-phospho-heptosyl-heptosyl-kdo2-lipidA  (cytosol)
   Genes: unknown gene

11. LPS heptose kinase II (LPS core synthesis)
   ATP + heptosyl-phospho-heptosyl-heptosyl-kdo2-lipidA → ADP + H+ + phospho-heptosyl-phospho-heptosyl-heptosyl-kdo2-lipidA  (cytosol)
   Genes: unknown gene

12. 3-deoxy-D-manno-octulosonic acid transferase III (LPS core biosynthesis)
   CMP-3-deoxy-D-manno-octulosonate + phospho-heptosyl-phospho-heptosyl-heptosyl-kdo2-lipidA → CMP + H+ + kdo-phospho-heptosyl-phospho-heptosyl-heptosyl-kdo2-lipidA  (cytosol)
   Genes: unknown gene

13. rhamnosyltransferase I (LPS core biosynthesis)
   dTDP-L-rhamnose + kdo-phospho-heptosyl-phospho-heptosyl-heptosyl-kdo2-lipidA → dTDP + H+ + inner core oligosaccharide lipid A (E coli)  (cytosol)
   Genes: unknown gene

14. glucosyltransferase I (LPS core synthesis)
   inner core oligosaccharide lipid A (E coli) + UDPglucose → glucosyl-inner core oligosaccharide lipid A + H+ + UDP  (cytosol)
   Genes: unknown gene

15. galactosyltransferase I (LPS core synthesis)
   glucosyl-inner core oligosaccharide lipid A + UDPglucose → galactosyl-glucosyl-inner core oligosaccharide lipid A + H+ + UDP  (cytosol)
   Genes: unknown gene

16. glucosyltransferase II (LPS core synthesis)
   galactosyl-glucosyl-inner core oligosaccharide lipid A + UDPglucose → glucosyl-galactosyl-glucosyl-inner core oligosaccharide lipid A + H+ + UDP  (cytosol)
   Genes: unknown gene

17. glucosyltransferase III (LPS core synthesis)
   glucosyl-galactosyl-glucosyl-inner core oligosaccharide lipid A + UDPglucose → glucosyl-glucosyl-galactosyl-glucosyl-inner core oligosaccharide lipid A + H+ + UDP  (cytosol)
   Genes: unknown gene

18. heptosyltransferase IV (LPS core synthesis), EC 2.4.1.56
   ADP-L-glycero-D-manno-heptose + glucosyl-glucosyl-galactosyl-glucosyl-inner core oligosaccharide lipid A → ADP + core oligosaccharide lipid A + H+  (cytosol)
   Genes: unknown gene

19. 3-deoxy-D-manno-octulosonic acid transferase, EC 2.4.99.12
   CMP-3-deoxy-D-manno-octulosonate + 2,3,23-Tetrakis(beta-hydroxymyristoyl)-D-glucosaminyl-1,6-beta-D-glucosamine 1,4-bisphosphate → CMP + H+ + KDO-lipid IV(A)  (cytosol)
   Genes: g.242186.CDS.2914

20. sedoheptulose 7-phosphate isomerase (reversible)
   Sedoheptulose 7-phosphate ⇌ D-Glycero-D-manno-heptose 7-phosphate  (cytosol)
   Genes: unknown gene

21. D-glycero-D-manno-heptose 7-phosphate kinase
   ATP + D-Glycero-D-manno-heptose 7-phosphate → ADP + D-Glycero-D-manno-heptose 1,7-bisphosphate + H+  (cytosol)
   Genes: unknown gene

22. D-glycero-D-manno-heptose 1,7-bisphosphate phosphatase
   D-Glycero-D-manno-heptose 1,7-bisphosphate + H2O → D-Glycero-D-manno-heptose 1-phosphate + phosphate  (cytosol)
   Genes: unknown gene

23. D-glycero-D-manno-hepose 1-phosphate adenyltransferase, EC 2.7.7.70
   ATP + D-Glycero-D-manno-heptose 1-phosphate + H+ → ADP-D-glycero-D-manno-heptose + Diphosphate  (cytosol)
   Genes: unknown gene

24. ADP-D-glycero-D-manno-heptose epimerase, EC 5.1.3.20
   ADP-D-glycero-D-manno-heptose → ADP-L-glycero-D-manno-heptose  (cytosol)
   Genes: unknown gene

25. dTDP-4-dehydrorhamnose reductase, reversible
   dTDP-4-dehydro-6-deoxy-L-mannose(2-) + H+ + NADPH ⇌ dTDP-L-rhamnose + NADP+  (cytosol)
   Genes: g.242186.CDS.2803 or g.242186.CDS.2803

26. UDP-3-O-acetylglucosamine deacetylase, EC 3.5.1.108
   H2O + UDP-3-O-(3-hydroxytetradecanoyl)-N-acetylglucosamine → acetate + UDP-3-O-(3-hydroxytetradecanoyl)-D-glucosamine  (cytosol)
   Genes: g.242186.CDS.299

27. UDP-3-O-(3-hydroxymyristoyl)glucosamine acyltransferase, EC 2.3.1.191
   (R)-3-Hydroxytetradecanoyl-[acyl-carrier protein] + UDP-3-O-(3-hydroxytetradecanoyl)-D-glucosamine → acyl carrier protein + H+ + UDP-2,3-bis(3-hydroxytetradecanoyl)glucosamine  (cytosol)
   Genes: g.242186.CDS.2456

28. Lipid A disaccaride synthase, EC 2.4.1.182
   2,3-Bis(3-hydroxytetradecanoyl)-beta-D-glucosaminyl 1-phosphate + UDP-2,3-bis(3-hydroxytetradecanoyl)glucosamine → H+ + Lipid A Disaccharide + UDP  (cytosol)
   Genes: g.242186.CDS.2999

29. Tetraacyldisaccharide 4kinase, EC 2.7.1.130
   ATP + Lipid A Disaccharide → ADP + H+ + 2,3,23-Tetrakis(beta-hydroxymyristoyl)-D-glucosaminyl-1,6-beta-D-glucosamine 1,4-bisphosphate  (cytosol)
   Genes: g.242186.CDS.980

30. UDP-sugar hydrolase, EC 3.6.1.54
   H2O + UDP-2,3-bis(3-hydroxytetradecanoyl)glucosamine → 2 H+ + 2,3-Bis(3-hydroxytetradecanoyl)-beta-D-glucosaminyl 1-phosphate + UMP  (cytosol)
   Genes: unknown gene

Genes: g.242186.CDS.2914, g.242186.CDS.2607, g.242186.CDS.2312, g.242186.CDS.2885, g.242186.CDS.2191, g.242186.CDS.2999, g.242186.CDS.2803, g.242186.CDS.980, g.242186.CDS.2456, g.242186.CDS.299